One subsystem of 873533.3 (emmamglass/ProbioticsAndWomensHealth), a genome-scale metabolic model of Hoylesella oralis ATCC 33269: 5 reactions and 10 genes.
The model file names no subsystems; reactions are grouped by the subsystem or pathway that their identifiers have in BiGG, VMH, KEGG or MetaCyc, so a group may be only a fragment of its pathway.
Gene identifiers with a prefix, such as poc:NCTC13071_01845, appear to be sequence matches in KEGG and can belong to other species.

reaction | equation | compartment | EC | gene rule | PMID
ammonia:ferricytochrome-c oxidoreductase | 6 Cytochrome c3+ + 2 H2O + NH3 <=> Nitrite + 6 Cytochrome c2+ + 7 H+ | cytosol | 1.7.2.2 | poc:NCTC13071_01845 or ebt:EBL_c30780 or pdt:Prede_0218 | -
ammonium-hydroxide:NADP+ oxidoreductase | 3 NADH + 4 H+ + Nitrite => NH4OH + H2O + 3 NAD | cytosol | 1.7.1.4 | ctyk:CTK_C27930 | -
Hydroxylamine Reductase (Nadh) | Hydroxylamine + NADH + 2 H+ => H2O + NAD + NH3 | cytosol | 1.7.1.10, 1.7.99.1 | mew:MSWAN_2151 | -
ATP:carbamate phosphotransferase | Carbamate + ATP <=> ADP + Carbamoylphosphate | cytosol | 2.7.2.2 | peo:AS203_04420 or poc:NCTC13071_01779 or haxi:HAALTHF_04080n | -
reduced ferredoxin:dinitrogen oxidoreductase (ATP-hydrolysing) | N2 + 16 H2O + 16 ATP + 8 Reducedferredoxin <=> 16 ADP + 16 Phosphate + 2 NH3 + 6 H+ + 8 Oxidizedferredoxin + H2 | cytosol | 1.18.6.1 | mvn:Mevan_1152 or pgb:H744_2c2544 | -

Subsystem: Nitrogen metabolism